Cardiolipin Biosynthesis CL(i-15:0/18:2(9Z,11Z)/i-20:0/a-21:0) (SMP0703222)

Organism: Rattus norvegicus
Category: Metabolite Pathway / Metabolic
Propagated by homology from SMP0242453

Description
Cardiolipin (CL) is an important component of the inner mitochondrial membrane where it constitutes about 20% of the total lipid composition. It is essential for the optimal function of numerous enzymes that are involved in mitochondrial energy metabolism (Wikipedia). Cardiolipin biosynthesis occurs mainly in the mitochondria, but there also exists an alternative synthesis route for CDP-diacylglycerol that takes place in the endoplasmic reticulum. This second route may supplement this pathway. All membrane-localized enzymes are coloured dark green in the image. First, dihydroxyacetone phosphate (or glycerone phosphate) from glycolysis is used by the cytosolic enzyme glycerol-3-phosphate dehydrogenase [NAD(+)] to synthesize sn-glycerol 3-phosphate. Second, the mitochondrial outer membrane enzyme glycerol-3-phosphate acyltransferase esterifies an acyl-group to the sn-1 position of sn-glycerol 3-phosphate to form 1-acyl-sn-glycerol 3-phosphate (lysophosphatidic acid or LPA). Third, the enzyme 1-acyl-sn-glycerol-3-phosphate acyltransferase converts LPA into phosphatidic acid (PA or 1,2-diacyl-sn-glycerol 3-phosphate) by esterifying an acyl-group to the sn-2 position of the glycerol backbone. PA is then transferred to the inner mitochondrial membrane to continue cardiolipin synthesis. Fourth, magnesium-dependent phosphatidate cytidylyltransferase catalyzes the conversion of PA into CDP-diacylglycerol. Fifth, CDP-diacylglycerol--glycerol-3-phosphate 3-phosphatidyltransferase synthesizes phosphatidylglycerophosphate (PGP). Sixth, phosphatidylglycerophosphatase and protein-tyrosine phosphatase dephosphorylates PGP to form phosphatidylglycerol (PG). Last, cardiolipin synthase catalyzes the synthesis of cardiolipin by transferring a phosphatidyl group from a second CDP-diacylglycerol to PG. It requires a divalent metal cation cofactor.

References
PMID 15057822, PMID 22673903, PMID 15489334, PMID 15632090